Cardiolipin Biosynthesis CL(18:2(9Z,12Z)/14:0/16:0/18:4(6Z,9Z,12Z,15Z)) (SMP0216646)

Organism: Homo sapiens
Category: Metabolite Pathway / Metabolic

Summary
Cardiolipin (CL) is an important component of the inner mitochondrial membrane where it constitutes about 20% of the total lipid composition. It is essential for the optimal function of numerous enzymes that are involved in mitochondrial energy metabolism (Wikipedia). Cardiolipin biosynthesis occurs mainly in the mitochondria, but there also exists an alternative synthesis route for CDP-diacylglycerol that takes place in the endoplasmic reticulum. This second route may supplement this pathway. All membrane-localized enzymes are coloured dark green in the image. First, dihydroxyacetone phosphate (or glycerone phosphate) from glycolysis is used by the cytosolic enzyme glycerol-3-phosphate dehydrogenase [NAD(+)] to synthesize sn-glycerol 3-phosphate. Second, the mitochondrial outer membrane enzyme glycerol-3-phosphate acyltransferase esterifies an acyl-group to the sn-1 position of sn-glycerol 3-phosphate to form 1-acyl-sn-glycerol 3-phosphate (lysophosphatidic acid or LPA). Third, the enzyme 1-acyl-sn-glycerol-3-phosphate acyltransferase converts LPA into phosphatidic acid (PA or 1,2-diacyl-sn-glycerol 3-phosphate) by esterifying an acyl-group to the sn-2 position of the glycerol backbone. PA is then transferred to the inner mitochondrial membrane to continue cardiolipin synthesis. Fourth, magnesium-dependent phosphatidate cytidylyltransferase catalyzes the conversion of PA into CDP-diacylglycerol. Fifth, CDP-diacylglycerol--glycerol-3-phosphate 3-phosphatidyltransferase synthesizes phosphatidylglycerophosphate (PGP). Sixth, phosphatidylglycerophosphatase and protein-tyrosine phosphatase dephosphorylates PGP to form phosphatidylglycerol (PG). Last, cardiolipin synthase catalyzes the synthesis of cardiolipin by transferring a phosphatidyl group from a second CDP-diacylglycerol to PG. It requires a divalent metal cation cofactor.

References
PMID 16678169, PMID 21173190, PMID 22409430, PMID 18238778, PMID 16460752, PMID 24549054, PMID 7772607, PMID 14702039, PMID 17974005